Draft_meliloti_refined_model (diCenzo-GC/Tn-Core): Phenylpropanoid biosynthesis
Organism: an organism or community that the file does not name
8 reactions and 3 genes.
The model file names no subsystems; reactions are grouped by the subsystem or pathway that their identifiers have in BiGG, VMH, KEGG or MetaCyc, so a group may be only a fragment of its pathway.

reaction | equation | compartment | EC | gene rule | PMID
rxn03402_c0: beta-D-Glucosyl-2-coumarinate glucohydrolase | H2O + beta-D-Glucosyl-2-coumarinate <=> D-Glucose + 2-Coumarinate | cytosol | 3.2.1.21 | smc04255 | -
rxn02414_c0: S Adenosyl L methionine 3 4 dihydroxy trans cinnamate 3 O methyltransferase | S-Adenosyl-L-methionine + Caffeate <=> H+ + S-Adenosyl-homocysteine + Ferulate | cytosol | 2.1.1.68 | smc00414 | -
rxn04430_c0: S adenosyl L methionine 3 4 dihydroxy trans cinnamate 3 O methyltransferase | S-Adenosyl-L-methionine + 5-Hydroxyconiferaldehyde <=> H+ + S-Adenosyl-homocysteine + Sinapaldehyde | cytosol | 2.1.1.68 | smc00414 | -
rxn01712_c0: S Adenosyl L methionine 3 4 dihydroxy trans cinnamate 3 O methyltransferase | S-Adenosyl-L-methionine + 5-Hydroxyferulate <=> H+ + S-Adenosyl-homocysteine + Sinapate | cytosol | 2.1.1.68 | smc00414 | -
rxn04431_c0: S adenosyl L methionine 3 4 dihydroxy trans cinnamate 3 O methyltransferase | S-Adenosyl-L-methionine + 5-Hydroxyconiferyl alcohol <=> H+ + S-Adenosyl-homocysteine + Sinapyl alcohol | cytosol | 2.1.1.68 | smc00414 | -
rxn04429_c0: S adenosyl L methionine 3 4 dihydroxy trans cinnamate 3 O methyltransferase | S-Adenosyl-L-methionine + Caffeyl alcohol <=> H+ + S-Adenosyl-homocysteine + Coniferol | cytosol | 2.1.1.68 | smc00414 | -
rxn04428_c0: caffeic aldehyde:3,4-dihydroxy-trans-cinnamate 3-O-methyltransferase | S-Adenosyl-L-methionine + Caffeyl aldehyde <=> H+ + S-Adenosyl-homocysteine + Ferulaldehyde | cytosol | 2.1.1.68 | smc00414 | -
rxn01429_c0: Caffeoyl CoA quinate O 3 4 dihydroxycinnamoyltransferase | Caffeoyl-CoA + Quinate <=> CoA + Chlorogenate | cytosol | 2.3.1.133, 2.3.1.99, 3.1.2.- | smc00611 | -